One subsystem of 868129.3 (emmamglass/ProbioticsAndWomensHealth), a genome-scale metabolic model of Prevotella bivia DSM 20514: 8 reactions and 12 genes.
The model file names no subsystems; reactions are grouped by the subsystem or pathway that their identifiers have in BiGG, VMH, KEGG or MetaCyc, so a group may be only a fragment of its pathway.
The model names genes by KEGG entries, such as pfus:ADJ77_06950. These are probably homologs, not this organism's own genes.

1. Hydroxymethylpyrimidine Kinase (Phosphorylating), EC 2.7.1.49
   Toxopyrimidine + ATP ⇌ ADP + H+ + 4-Amino-5-phosphomethyl-2-methylpyrimidine  (cytosol)
   Genes: pfus:ADJ77_06950 or pmz:HMPREF0659_A5797 or pdn:HMPREF9137_0302

2. Hydroxymethylpyrimidine Phosphokinase, EC 2.7.4.7
   4-Amino-5-phosphomethyl-2-methylpyrimidine + ATP ⇌ 4-Amino-2-methyl-5-diphosphomethylpyrimidine + ADP  (cytosol)
   Genes: pfus:ADJ77_06950 or pmz:HMPREF0659_A5797 or pdn:HMPREF9137_0302

3. Tmp-Ppase, EC 2.5.1.3
   4-Methyl-5--2-phosphoethyl-thiazole + H+ + 4-Amino-2-methyl-5-diphosphomethylpyrimidine ⇌ Thiamine phosphate + PPi  (cytosol)
   Genes: pit:PIN17_A0607 or pit:PIN17_A0610

4. Rxnqt-4191.D, EC 3.1.3.-, 3.1.3.100, 3.1.3.2
   H2O + Thiamine phosphate → Phosphate + H+ + Thiamin  (cytosol)
   Genes: pje:CRM71_05860 or pro:HMPREF0669_01077 or llm:llmg_1854 or psuu:Psuf_007680

5. Thiamine Pyrophosphokinase, EC 2.7.6.2
   Thiamin + ATP ⇌ AMP + TPP + H+  (cytosol)
   Genes: pje:CRM71_14260

6. Thiamin Diphosphate Phosphohydrolase, EC 3.6.1.15
   H2O + TPP ⇌ Phosphate + H+ + Thiamine phosphate  (cytosol)
   Genes: pje:CRM71_05860 or psuu:Psuf_007680

7. ATP:thiamin-phosphate phosphotransferase, EC 2.7.4.16
   ATP + Thiamine phosphate → ADP + TPP  (cytosol)
   Genes: pmz:HMPREF0659_A5846

8. 1-Deoxy-D-Xylulose-5-Phosphate Synthase, EC 2.2.1.7
   Pyruvate + H+ + Glyceraldehyde3-phosphate → CO2 + 1-deoxy-D-xylulose5-phosphate  (cytosol)
   Genes: pmz:HMPREF0659_A6139

Genes: pje:CRM71_14260, pfus:ADJ77_06950, pmz:HMPREF0659_A5797, pdn:HMPREF9137_0302, pit:PIN17_A0607, pit:PIN17_A0610, pje:CRM71_05860, pro:HMPREF0669_01077, llm:llmg_1854, psuu:Psuf_007680, pmz:HMPREF0659_A5846, pmz:HMPREF0659_A6139

Subsystem: Thiamine metabolism